One subsystem of Model Exported from COBRA Toolbox (emilpaulitz/PCM), a genome-scale metabolic model of an organism or community that the file does not name: 15 reactions and 9 genes.

1. CDP-ME_kinase, EC 2.7.1.148
   Adenosine 5-triphosphate + 4-Cytidine_5-diphospho-2-C-methyl-D-erythritol + 0.487235 prot_G00525 => Adenosine 5-diphosphate + H+, proton + 2-Phospho-4-cytidine_5-diphospho-2-C-methyl-D-erythritol  (chloroplast)
   Genes: ATTul_0_2G26250

2. 1-deoxy-D-xylulose-5-phosphate_isomeroreductase (reversible), EC 1.1.1.267
   NADPH + H+, proton + 1-Deoxy-D-xylulose_5-phosphate + 2.7279 prot_G01540 => NADP+ + 2-C-Methyl-D-erythritol_4-phosphate  (chloroplast)
   Genes: ATTul_0_5G61020

3. 1-deoxy-D-xylulose-5-phosphate_isomeroreductase, EC 1.1.1.267
   NADP+ + 2-C-Methyl-D-erythritol_4-phosphate + 2.7279 prot_G01540 => NADPH + H+, proton + 1-Deoxy-D-xylulose_5-phosphate  (chloroplast)
   Genes: ATTul_0_5G61020

4. 1-deoxy-D-xylulose-5-phosphate_synthase, EC 2.2.1.7
   Pyruvate + H+, proton + Glyceraldehyde 3-phosphate + 31.6148 prot_G00767 => 1-Deoxy-D-xylulose_5-phosphate + CO2, carbon dioxide  (chloroplast)
   Genes: ATTul_0_3G30680

5. 1-deoxy-D-xylulose-5-phosphate_synthase, EC 2.2.1.7
   Pyruvate + H+, proton + Glyceraldehyde 3-phosphate + 33.4733 prot_G01172 => 1-Deoxy-D-xylulose_5-phosphate + CO2, carbon dioxide  (chloroplast)
   Genes: ATTul_0_4G23350

6. (E)-4-hydroxy-3-methylbut-2-enyl-diphosphate synthase, EC 1.17.7.1
   H+, proton + 2 Reduced ferredoxin + 2-C-Methyl-D-erythritol 2 4-cyclodiphosphate + 0.447474 prot_standard => H2O, water + 2 Oxidized ferredoxin + [PR0101] 1-Hydroxy-2-methyl-2-butenyl_4-diphosphate  (chloroplast)

7. isopentenyl-diphosphate:ferredoxin oxidoreductase, EC 1.17.7.4
   2 H+, proton + 2 Reduced ferredoxin + [PR0101] 1-Hydroxy-2-methyl-2-butenyl_4-diphosphate + 3.32973 prot_G01188 => H2O, water + [PR0101] Isopentenyl_diphosphate + 2 Oxidized ferredoxin  (chloroplast)
   Genes: ATTul_0_4G41950

8. isopentenyl-diphosphate Delta3-Delta2-isomerase, EC 5.3.3.2
   [PR0101] Isopentenyl_diphosphate + 0.000255203 prot_G00670 => Dimethylallyl_diphosphate  (chloroplast)
   Genes: ATTul_0_3G11840

9. isopentenyl-diphosphate Delta3-Delta2-isomerase (reversible), EC 5.3.3.2
   Dimethylallyl_diphosphate + 0.000255203 prot_G00670 => [PR0101] Isopentenyl_diphosphate  (chloroplast)
   Genes: ATTul_0_3G11840

10. isopentenyl-diphosphate Delta3-Delta2-isomerase, EC 5.3.3.2
   [PR0101] Isopentenyl_diphosphate + 0.000257832 prot_G01262 => Dimethylallyl_diphosphate  (chloroplast)
   Genes: ATTul_0_5G24010

11. isopentenyl-diphosphate Delta3-Delta2-isomerase (reversible), EC 5.3.3.2
   Dimethylallyl_diphosphate + 0.000257832 prot_G01262 => [PR0101] Isopentenyl_diphosphate  (chloroplast)
   Genes: ATTul_0_5G24010

12. dimethylallyl diphosphate:ferredoxin oxidoreductase, EC 1.17.7.4
   2 H+, proton + 2 Reduced ferredoxin + [PR0101] 1-Hydroxy-2-methyl-2-butenyl_4-diphosphate + 3.32973 prot_G01188 => H2O, water + 2 Oxidized ferredoxin + Dimethylallyl_diphosphate  (chloroplast)
   Genes: ATTul_0_4G41950

13. 2-C-methyl-D-erythritol 4-phosphate cytidylyltransferase, EC 2.7.7.60
   H+, proton + 2-C-Methyl-D-erythritol_4-phosphate + Cytidine triphosphate + 0.310395 prot_G00542 => Diphosphate, Pyrophosphate + 4-Cytidine_5-diphospho-2-C-methyl-D-erythritol  (chloroplast)
   Genes: ATTul_0_2G11560

14. 2-C-methyl-D-erythritol_4-phosphate_cytidylyltransferase (reversible), EC 2.7.7.60
   Diphosphate, Pyrophosphate + 4-Cytidine_5-diphospho-2-C-methyl-D-erythritol + 0.310395 prot_G00542 => H+, proton + 2-C-Methyl-D-erythritol_4-phosphate + Cytidine triphosphate  (chloroplast)
   Genes: ATTul_0_2G11560

15. 2-Phospho-4-(cytidine 5'-diphospho)-2-C-methyl-D-erythritol CMP-lyase (cyclizing), EC 4.6.1.12
   2-Phospho-4-cytidine_5-diphospho-2-C-methyl-D-erythritol + 2.29444 prot_G00247 => 2-C-Methyl-D-erythritol 2 4-cyclodiphosphate + Cytidine 5-monophosphate  (chloroplast)
   Genes: ATTul_0_1G56970

Genes: ATTul_0_2G26250, ATTul_0_5G61020, ATTul_0_3G30680, ATTul_0_4G23350, ATTul_0_2G11560, ATTul_0_3G11840, ATTul_0_5G24010, ATTul_0_1G56970, ATTul_0_4G41950

Subsystem: MetaCyc:methylerythritol phosphate pathway II